Cofactor and Prosthetic Group Biosynthesis in an organism or community that the file does not name
Subsystem of SRR9205896.asm1 (Gibbons-Lab/2021_microbiome_course_data), a genome-scale metabolic model of an organism or community that the file does not name. It holds 125 reactions and 108 genes.
The model file names no subsystems; reactions are grouped by the subsystem or pathway that their identifiers have in BiGG, VMH, KEGG or MetaCyc, so a group may be only a fragment of its pathway.

- Chorismate + L-Glutamine → 4-amino-4-deoxychorismate + L-Glutamate in the cytosol. 4-amino-4-deoxychorismate synthase (EC 2.6.1.85), encoded by k141_148_263 or k141_43_46 or k141_43_47 or (k141_148_263 and k141_43_46) or (k141_43_46 and k141_43_47) or (k141_43_46 and k141_95_20).
- 4-amino-4-deoxychorismate → 4-Aminobenzoate + H+ + Pyruvate in the cytosol. 4-aminobenzoate synthase (EC 4.1.3.38), encoded by k141_117_33 or k141_148_262 or k141_148_263 or k141_43_46 or k141_95_20.
- 4-Aminobenzoate + 6-hydroxymethyl-dihydropterin pyrophosphate → Dihydropteroate + Diphosphate in the cytosol. Dihydropteroate synthase (EC 2.5.1.15), encoded by k141_103_143.
- ATP + Dihydropteroate + L-Glutamate → ADP + 7,8-Dihydrofolate + H+ + Phosphate in the cytosol. Dihydrofolate synthase (EC 6.3.2.12, 6.3.2.17), encoded by k141_81_29.
- 7,8-Dihydrofolate + H+ + Nicotinamide adenine dinucleotide phosphate - reduced ⇌ Nicotinamide adenine dinucleotide phosphate + 5,6,7,8-Tetrahydrofolate in the cytosol. Dihydrofolate reductase (EC 1.5.1.3), encoded by k141_144_213 or k141_144_214 or k141_15_93.
- Glyceraldehyde 3-phosphate + H+ + Pyruvate → CO2 + 1-deoxy-D-xylulose 5-phosphate in the cytosol. 1-deoxy-D-xylulose 5-phosphate synthase (EC 2.2.1.7), encoded by k141_126_42 or k141_51_107.
- 1-deoxy-D-xylulose 5-phosphate + H+ + Nicotinamide adenine dinucleotide phosphate - reduced → 2-C-methyl-D-erythritol 4-phosphate + Nicotinamide adenine dinucleotide phosphate in the cytosol. 1-deoxy-D-xylulose reductoisomerase (EC 1.1.1.267), encoded by k141_144_43.
- 2-C-methyl-D-erythritol 4-phosphate + CTP + H+ → 4-(cytidine 5'-diphospho)-2-C-methyl-D-erythritol + Diphosphate in the cytosol. 2-C-methyl-D-erythritol 4-phosphate cytidylyltransferase (EC 2.7.7.60), encoded by k141_20_4 or k141_69_33 or k141_69_70.
- 4-(cytidine 5'-diphospho)-2-C-methyl-D-erythritol + ATP → 2-phospho-4-(cytidine 5'-diphospho)-2-C-methyl-D-erythritol + ADP + H+ in the cytosol. 4-(cytidine 5'-diphospho)-2-C-methyl-D-erythritol kinase (EC 2.7.1.148), encoded by k141_116_65.
- 2-phospho-4-(cytidine 5'-diphospho)-2-C-methyl-D-erythritol → 2-C-methyl-D-erythritol 2,4-cyclodiphosphate + CMP in the cytosol. 2-C-methyl-D-erythritol 2,4-cyclodiphosphate synthase (EC 4.6.1.12), encoded by k141_69_70.
- 2-C-methyl-D-erythritol 2,4-cyclodiphosphate + Nicotinamide adenine dinucleotide - reduced → 1-hydroxy-2-methyl-2-(E)-butenyl 4-diphosphate + H2O + Nicotinamide adenine dinucleotide in the cytosol. 2C-methyl-D-erythritol 2,4 cyclodiphosphate dehydratase, encoded by k141_35_2.
- 1-hydroxy-2-methyl-2-(E)-butenyl 4-diphosphate + H+ + Nicotinamide adenine dinucleotide - reduced → Dimethylallyl diphosphate + H2O + Nicotinamide adenine dinucleotide in the cytosol. 1-hydroxy-2-methyl-2-(E)-butenyl 4-diphosphate reductase (dmpp) (EC 1.17.1.2), encoded by k141_129_116 or k141_144_227.
- Dimethylallyl diphosphate + Isopentenyl diphosphate → Geranyl diphosphate + Diphosphate in the cytosol. Dimethylallyltranstransferase (EC 2.5.1.1), encoded by k141_144_224 or k141_37_6.
- Geranyl diphosphate + Isopentenyl diphosphate → Farnesyl diphosphate + Diphosphate in the cytosol. Geranyltranstransferase (EC 2.5.1.10), encoded by k141_144_224 or k141_145_26 or k141_37_6.
- Farnesyl diphosphate + 5 Isopentenyl diphosphate → All-trans-Octaprenyl diphosphate + 5 Diphosphate in the cytosol. Octaprenyl pyrophosphate synthase (EC 2.5.1.90), encoded by k141_37_6.
- 1,4-Dihydroxy-2-naphthoate + H+ + All-trans-Octaprenyl diphosphate → 2-Demethylmenaquinol 8 + CO2 + Diphosphate in the cytosol. 1,4-dihydroxy-2-naphthoate octaprenyltransferase (EC 2.5.1.74), encoded by k141_144_178.
- 2-Demethylmenaquinol 8 + S-Adenosyl-L-methionine → S-Adenosyl-L-homocysteine + H+ + Menaquinol 8 in the cytosol. S-adenosylmethione:2-demthylmenaquinole methyltransferase (menaquinone 8) (EC 2.1.1.163), encoded by k141_139_122.
- Farnesyl diphosphate + 8 Isopentenyl diphosphate + H+ → 8 Diphosphate + Undecaprenyl diphosphate in the cytosol. Undecaprenyl diphosphate synthase (EC 2.5.1.31), encoded by k141_145_26 or (k141_145_26 and k141_37_6).
- 1-hydroxy-2-methyl-2-(E)-butenyl 4-diphosphate + H+ + Nicotinamide adenine dinucleotide - reduced → H2O + Isopentenyl diphosphate + Nicotinamide adenine dinucleotide in the cytosol. 1-hydroxy-2-methyl-2-(E)-butenyl 4-diphosphate reductase (ipdp) (EC 1.17.1.2), encoded by k141_129_116.
- 1-deoxy-D-xylulose 5-phosphate + Nicotinamide adenine dinucleotide + O-Phospho-4-hydroxy-L-threonine → CO2 + 2 H2O + H+ + Nicotinamide adenine dinucleotide - reduced + Pyridoxine 5'-phosphate + Phosphate in the cytosol. Pyridoxine 5'-phosphate synthase, encoded by k141_129_88 or (k141_129_88 and k141_69_38).
- O2 + Pyridoxine 5'-phosphate → Hydrogen peroxide + Pyridoxal 5'-phosphate in the cytosol. Pyridoxine 5'-phosphate oxidase (EC 1.4.3.5), encoded by k141_134_66.
- D-Alanine + Pyridoxal 5'-phosphate → Pyridoxamine 5'-phosphate + Pyruvate in the cytosol. D-alanine transaminase, encoded by k141_70_70.
- H2O + Pyridoxamine 5'-phosphate → Phosphate + Pyridoxamine in the cytosol. Hypothetical enyme (EC 3.1.3.74), no gene assigned.
- ATP + Pyridoxamine → ADP + H+ + Pyridoxamine 5'-phosphate in the cytosol. Pyridoxamine kinase (EC 2.7.1.35), encoded by k141_15_11.
- H2O + O2 + Pyridoxamine 5'-phosphate → Hydrogen peroxide + Ammonium + Pyridoxal 5'-phosphate in the cytosol. Pyridoxamine 5'-phosphate oxidase (EC 1.4.3.5), encoded by k141_134_66.
- L-Alanine + Pyridoxal 5'-phosphate → Pyridoxamine 5'-phosphate + Pyruvate in the cytosol. Alanine transaminase, encoded by k141_70_70.
- H2O + Pyridoxal 5'-phosphate → Phosphate + Pyridoxal in the cytosol. Pyridoxal 5-phosphate phosphatase (EC 3.1.3.74), encoded by k141_95_19.
- H2O + Pyridoxine 5'-phosphate → Phosphate + Pyridoxine in the cytosol. Pyridoxine 5-phosphate phosphatase (EC 3.1.3.74), encoded by k141_95_19.
- ATP + Pyridoxine → ADP + H+ + Pyridoxine 5'-phosphate in the cytosol. Pyridoxine kinase (EC 2.7.1.35), encoded by k141_15_11.
- ATP + L-Cysteine + 1-deoxy-D-xylulose 5-phosphate + L-Tyrosine → 4-Hydroxy-benzyl alcohol + 4-Methyl-5-(2-phosphoethyl)-thiazole + L-Alanine + AMP + CO2 + H2O + H+ + Diphosphate in the cytosol. Thiazole phosphate synthesis, encoded by k141_108_9 or k141_45_26 or k141_70_159 or k141_70_162 or (k141_108_9 and k141_70_159) or (k141_108_9 and k141_70_162) or (k141_70_159 and k141_70_161 and k141_70_162) or (k141_70_157 and k141_70_159 and k141_70_161 and k141_70_162).
- 2-Methyl-4-amino-5-hydroxymethylpyrimidine diphosphate + 4-Methyl-5-(2-phosphoethyl)-thiazole + H+ → Diphosphate + Thiamin monophosphate in the cytosol. Thiamine-phosphate diphosphorylase (EC 2.5.1.3), encoded by k141_148_241 or k141_70_158.
- ATP + Thiamin monophosphate → ADP + Thiamine diphosphate in the cytosol. Thiamine-phosphate kinase (EC 2.7.4.16), encoded by k141_106_9.
- 2-Oxoglutarate + H+ + Thiamine diphosphate → CO2 + Succinate semialdehyde-thiamin diphosphate anion in the cytosol. 2-oxoglutarate decarboxylase (EC 4.1.1.71), encoded by k141_95_21.
- Isochorismate + Succinate semialdehyde-thiamin diphosphate anion → 2-Succinyl-6-hydroxy-2,4-cyclohexadiene-1-carboxylate + Pyruvate + Thiamine diphosphate in the cytosol. 2-succinyl-6-hydroxy-2,4-cyclohexadiene 1-carboxylate synthase, encoded by k141_95_21.
- 2-Succinyl-6-hydroxy-2,4-cyclohexadiene-1-carboxylate → H2O + O-Succinylbenzoate in the cytosol. O-succinylbenzoate-CoA synthase (EC 4.2.1.113), no gene assigned.
- ATP + Coenzyme A + O-Succinylbenzoate → AMP + Diphosphate + O-Succinylbenzoyl-CoA in the cytosol. O-succinylbenzoate-CoA ligase (EC 6.2.1.26), encoded by k141_131_23.
- H+ + O-Succinylbenzoyl-CoA → 1,4-dihydroxy-2-napthoyl-CoA + H2O in the cytosol. 1,4-dihydroxy-2-napthoyl-CoA synthase, encoded by k141_95_22.
- 1,4-dihydroxy-2-napthoyl-CoA + H2O → Coenzyme A + 1,4-Dihydroxy-2-naphthoate + H+ in the cytosol. 1,4-dihydroxy-2-napthoyl-CoA thioesterase, encoded by k141_95_19.
- O-Succinylbenzoyl-CoA → Coenzyme A + 1,4-Dihydroxy-2-naphthoate in the cytosol. Naphthoate synthase (EC 4.1.3.36), encoded by k141_95_22.
- H2O + Thiamine diphosphate → H+ + Phosphate + Thiamin monophosphate in the cytosol. Thiamin pyrophosphatase (EC 3.6.1.-, 3.6.1.15), encoded by k141_71_50.
- L-Alanine + H+ + Pimeloyl-CoA ⇌ 8-Amino-7-oxononanoate + CO2 + Coenzyme A in the cytosol. 8-amino-7-oxononanoate synthase (EC 2.3.1.47), encoded by k141_51_140 or k141_51_67 or k141_93_130.
- 8-Amino-7-oxononanoate + S-Adenosyl-L-methionine ⇌ S-Adenosyl-4-methylthio-2-oxobutanoate + 7,8-Diaminononanoate in the cytosol. Adenosylmethionine-8-amino-7-oxononanoate transaminase (EC 2.6.1.62), encoded by k141_51_68.
- ATP + CO2 + 7,8-Diaminononanoate → ADP + Dethiobiotin + 3 H+ + Phosphate in the cytosol. Dethiobiotin synthase (EC 6.3.3.3), encoded by k141_51_64.
- L-Cysteine + Dethiobiotin ⇌ L-Alanine + Biotin + 2 H+ in the cytosol. Biotin synthase (ala-L producing), encoded by k141_51_68.
- Dethiobiotin + 2 Sulfur ⇌ Biotin + Hydrogen sulfide in the cytosol. Biotin synthase (EC 2.8.1.6), encoded by k141_45_27 or k141_51_68.
- S-Adenosyl-L-methionine + Dethiobiotin + Sulfur → Biotin + 5'-Deoxyadenosine + H+ + L-Methionine in the cytosol. Biotin synthase (EC 2.8.1.6), encoded by k141_51_68.
- 5'-Deoxyadenosine + H2O → 5'-deoxyribose + Adenine in the cytosol. 5'-deoxyadenosine nuclosidase, no gene assigned.
- 2 S-Adenosyl-L-methionine + Dethiobiotin + Sulfur → Biotin + 2 5'-Deoxyadenosine + 2 L-Methionine in the cytosol. DTBTST, encoded by k141_51_68.
- ATP + L-Glutamate + TRNA (Glu) → AMP + L-Glutamyl-tRNA(Glu) + Diphosphate in the cytosol. Glutamyl-tRNA synthetase (EC 6.1.1.17, 6.1.1.24), encoded by k141_137_15 or k141_81_19.
- L-Glutamyl-tRNA(Glu) + H+ + Nicotinamide adenine dinucleotide phosphate - reduced → L-Glutamate 1-semialdehyde + Nicotinamide adenine dinucleotide phosphate + TRNA (Glu) in the cytosol. Glutamyl-tRNA reductase (EC 1.2.1.70), no gene assigned.
- L-Glutamate 1-semialdehyde ⇌ 5-Amino-4-oxopentanoate in the cytosol. Glutamate-1-semialdehyde aminotransferase (EC 5.4.3.8), no gene assigned.
- 2 5-Amino-4-oxopentanoate → 2 H2O + H+ + Porphobilinogen in the cytosol. Porphobilinogen synthase (EC 4.2.1.24), no gene assigned.
- L-Glutamate + 2-Oxo-3-hydroxy-4-phosphobutanoate ⇌ 2-Oxoglutarate + O-Phospho-4-hydroxy-L-threonine in the cytosol. O-Phospho-4-hydroxy-L-threonine:2-oxoglutarate aminotransferase (EC 2.6.1.52), encoded by k141_2_122.
- 2-Oxoglutarate + H+ + Isochorismate → 2-succinyl-5-enolpyruvyl-6-hydroxy-3-cyclohexene-1-carboxylate + CO2 in the cytosol. 2-succinyl-5-enolpyruvyl-6-hydroxy-3-cyclohexene-1-carboxylate synthase (EC 2.2.1.9), encoded by k141_95_21.
- 2-succinyl-5-enolpyruvyl-6-hydroxy-3-cyclohexene-1-carboxylate → 2-Succinyl-6-hydroxy-2,4-cyclohexadiene-1-carboxylate + Pyruvate in the cytosol. 2-succinyl-6-hydroxy-2,4-cyclohexadiene 1-carboxylate synthase (EC 4.2.99.20), encoded by k141_95_21.
- H2O + O-Phospho-4-hydroxy-L-threonine → 4-Hydroxy-L-threonine + Phosphate in the cytosol. 4-Hydroxy-L-threonine synthase (EC 4.2.3.1), encoded by k141_91_10.
- 4-Hydroxy-L-threonine + ATP → ADP + H+ + O-Phospho-4-hydroxy-L-threonine in the cytosol. 4-Hydroxy-L-threonine kinase (EC 2.7.1), no gene assigned.
- 5-amino-1-(5-phospho-D-ribosyl)imidazole + H2O + Nicotinamide adenine dinucleotide → 4-Amino-2-methyl-5-phosphomethylpyrimidine + 2 Formate + 3 H+ + Nicotinamide adenine dinucleotide - reduced in the cytosol. 4-amino-2-methyl-5-phosphomethylpyrimidine synthetase, encoded by k141_70_160.
- 4-Amino-2-methyl-5-phosphomethylpyrimidine + ATP → 2-Methyl-4-amino-5-hydroxymethylpyrimidine diphosphate + ADP in the cytosol. Phosphomethylpyrimidine kinase (EC 2.7.4.7), encoded by k141_148_241 or k141_15_11.
- L-Aspartate + H+ → Beta-Alanine + CO2 in the cytosol. Aspartate 1-decarboxylase (EC 4.1.1.11, 4.1.1.15), encoded by k141_129_151 or k141_35_55.
- Beta-Alanine + ATP + (R)-Pantoate → AMP + H+ + (R)-Pantothenate + Diphosphate in the cytosol. Pantothenate synthase (EC 6.3.2.1), encoded by k141_129_152.
- ATP + (R)-Pantothenate → D-4'-Phosphopantothenate + ADP + H+ in the cytosol. Pantothenate kinase (EC 2.7.1.33), no gene assigned.
- D-4'-Phosphopantothenate + CTP + L-Cysteine → N-((R)-4-Phosphopantothenoyl)-L-cysteine + CMP + H+ + Diphosphate in the cytosol. Phosphopantothenate-cysteine ligase (EC 6.3.2.5), encoded by k141_51_149.
- N-((R)-4-Phosphopantothenoyl)-L-cysteine + H+ → CO2 + Pantetheine 4'-phosphate in the cytosol. Phosphopantothenoylcysteine decarboxylase (EC 4.1.1.36), encoded by k141_51_149.
- ATP + H+ + Pantetheine 4'-phosphate → Dephospho-CoA + Diphosphate in the cytosol. Pantetheine-phosphate adenylyltransferase (EC 2.7.7.3), encoded by k141_148_61 or k141_38_73.
- ATP + Dephospho-CoA → ADP + Coenzyme A + H+ in the cytosol. Dephospho-CoA kinase (EC 2.7.1.24), encoded by k141_124_16.
- L-Aspartate + Ubiquinone-8 → H+ + Iminoaspartate + Ubiquinol-8 in the cytosol. L-aspartate oxidase, encoded by k141_71_20.
- Dihydroxyacetone phosphate + Iminoaspartate → 2 H2O + Phosphate + Quinolinate in the cytosol. Quinolinate synthase (EC 2.5.1.72), encoded by k141_71_33.
- 2 H+ + 5-Phospho-alpha-D-ribose 1-diphosphate + Quinolinate → CO2 + Nicotinate D-ribonucleotide + Diphosphate in the cytosol. Nicotinate-nucleotide diphosphorylase (carboxylating) (EC 2.4.2.19), encoded by k141_134_50.
- L-Aspartate + Menaquinone 8 → H+ + Iminoaspartate + Menaquinol 8 in the cytosol. L-aspartate oxidase, encoded by k141_71_20.
- L-Aspartate + Fumarate → H+ + Iminoaspartate + Succinate in the cytosol. L-aspartate oxidase (EC 1.5.99), encoded by k141_71_20.
- L-Aspartate + O2 → Hydrogen peroxide + H+ + Iminoaspartate in the cytosol. L-aspartate oxidase (EC 1.4.3.16), encoded by k141_71_20.
- ATP + Coenzyme A + Pimelate → AMP + Pimeloyl-CoA + Diphosphate in the cytosol. 6-carboxyhexanoate-CoA ligase (EC 6.2.1.14), no gene assigned.
- D-Ribulose 5-phosphate → 3,4-dihydroxy-2-butanone 4-phosphate + Formate in the cytosol. 3,4-Dihydroxy-2-butanone-4-phosphate synthase (EC 4.1.99.12), encoded by k141_64_10.
- 4-(1-D-Ribitylamino)-5-aminouracil + 3,4-dihydroxy-2-butanone 4-phosphate → 6,7-Dimethyl-8-(1-D-ribityl)lumazine + 2 H2O + Phosphate in the cytosol. Riboflavin synthase (EC 2.5.1.78, 2.5.1.9), encoded by k141_139_84 or k141_81_10 or (k141_139_84 and k141_81_10).
- 2 6,7-Dimethyl-8-(1-D-ribityl)lumazine → 4-(1-D-Ribitylamino)-5-aminouracil + Riboflavin C17H20N4O6 in the cytosol. Riboflavin synthase (EC 2.5.1.9), encoded by k141_139_84 or k141_81_10 or (k141_139_84 and k141_81_10).
- ATP + Riboflavin C17H20N4O6 → ADP + FMN C17H19N4O9P + H+ in the cytosol. Riboflavin kinase (EC 2.7.1.26), encoded by k141_35_28.
- ATP + FMN C17H19N4O9P + H+ → Flavin adenine dinucleotide oxidized + Diphosphate in the cytosol. FMN adenylyltransferase (EC 2.7.7.2), encoded by k141_35_28.
- FMN C17H19N4O9P + H+ + Nicotinamide adenine dinucleotide phosphate - reduced → Reduced FMN + Nicotinamide adenine dinucleotide phosphate in the cytosol. FMN reductase (EC 1.5.1.-, 1.5.1.38, 1.5.1.39), encoded by k141_43_31 or k141_51_98.
- 2,3-dihydroxybenzoylserine + H2O → 2,3-Dihydroxybenzoate + L-Serine in the cytosol. 2,3-dihydroxybenzoylserine hydrolase, no gene assigned.
- 2,3-Dihydro-2,3-dihydroxybenzoate + Nicotinamide adenine dinucleotide ⇌ 2,3-Dihydroxybenzoate + H+ + Nicotinamide adenine dinucleotide - reduced in the cytosol. 2,3-dihydro-2,3-dihydroxybenzoate dehydrogenase (EC 1.3.1.28), encoded by k141_15_93.
- ATP + 1-deoxy-D-xylulose → ADP + 1-deoxy-D-xylulose 5-phosphate + H+ in the cytosol. 1-Deoxy-D-xylulose kinase (EC 2.7.1), encoded by k141_129_36 or k141_148_239.
- D-Erythrose 4-phosphate + H2O + Nicotinamide adenine dinucleotide ⇌ 4-Phospho-D-erythronate + 2 H+ + Nicotinamide adenine dinucleotide - reduced in the cytosol. Erythrose 4-phosphate dehydrogenase (EC 1.2.1.72), encoded by k141_139_74.
- 4-Phospho-D-erythronate + Nicotinamide adenine dinucleotide ⇌ H+ + Nicotinamide adenine dinucleotide - reduced + 2-Oxo-3-hydroxy-4-phosphobutanoate in the cytosol. Erythronate 4-phosphate (4per) dehydrogenase (EC 1.1.1.290), encoded by k141_108_57 or k141_134_64.
- ATP + GDP → AMP + H+ + Guanosine 3',5'-bis(diphosphate) in the cytosol. GDP diphosphokinase (EC 2.7.6.5), encoded by k141_115_68 or k141_70_107.
- H2O + Guanosine 3',5'-bis(diphosphate) → GDP + Diphosphate in the cytosol. Guanosine-3',5'-bis(diphosphate) 3'-diphosphatase (EC 3.1.7.2), encoded by k141_115_68 or k141_129_111.
- Oxidized glutathione + H+ + Nicotinamide adenine dinucleotide phosphate - reduced ⇌ 2 Reduced glutathione + Nicotinamide adenine dinucleotide phosphate in the cytosol. Glutathione oxidoreductase (EC 1.8.1.7), encoded by k141_107_7 or k141_134_31.
- Reduced glutathione + H2O → Cys Gly + L-Glutamate in the periplasm. Glutathione hydralase (periplasmic) (EC 3.4.19.13), no gene assigned.
- GTP + H2O → 2-Amino-4-hydroxy-6-(erythro-1,2,3-trihydroxypropyl)dihydropteridine triphosphate + Formate + H+ in the cytosol. GTP cyclohydrolase I (EC 3.5.4.16), encoded by k141_69_25.
- 2-Amino-4-hydroxy-6-(erythro-1,2,3-trihydroxypropyl)dihydropteridine triphosphate + H2O → Dihydroneopterin monophosphate + H+ + Diphosphate in the cytosol. Dihydroneopterin triphosphate pyrophosphatase (EC 3.6.1.67), encoded by k141_131_56 or k141_2_138 or k141_45_14 or k141_92_82.
- Dihydroneopterin monophosphate + H2O → Dihydroneopterin + Phosphate in the cytosol. Dihydroneopterin monophosphate dephosphorylase (EC 3.6.1.-), encoded by k141_148_229 or k141_2_138 or k141_45_14 or k141_92_82.
- Dihydroneopterin ⇌ 6-hydroxymethyl dihydropterin + Glycolaldehyde in the cytosol. Dihydroneopterin aldolase reversible (EC 4.1.2.25), encoded by k141_99_3.
- 6-hydroxymethyl dihydropterin + ATP → 6-hydroxymethyl-dihydropterin pyrophosphate + AMP + H+ in the cytosol. 6-hydroxymethyl-dihydropterin pyrophosphokinase (EC 2.7.6.3), encoded by k141_103_143 or k141_54_42.
- GTP + 3 H2O → 2,5-Diamino-6-(ribosylamino)-4-(3H)-pyrimidinone 5'-phosphate + Formate + 2 H+ + Diphosphate in the cytosol. GTP cyclohydrolase II (25drapp) (EC 3.5.4.25), encoded by k141_64_10.
- 2,5-Diamino-6-(ribosylamino)-4-(3H)-pyrimidinone 5'-phosphate + H2O + H+ → 5-Amino-6-(5'-phosphoribosylamino)uracil + Ammonium in the cytosol. Diaminohydroxyphosphoribosylaminopryrimidine deaminase (25drapp) (EC 3.5.4.26), encoded by k141_145_24.
- 5-Amino-6-(5'-phosphoribosylamino)uracil + H+ + Nicotinamide adenine dinucleotide phosphate - reduced → 5-Amino-6-(5'-phosphoribitylamino)uracil + Nicotinamide adenine dinucleotide phosphate in the cytosol. 5-amino-6-(5-phosphoribosylamino)uracil reductase (EC 1.1.1.193), encoded by k141_145_24.
- 5-Amino-6-(5'-phosphoribitylamino)uracil + H2O → 4-(1-D-Ribitylamino)-5-aminouracil + Phosphate in the cytosol. Pyrimidine phosphatase (EC 3.1.3.-, 3.1.3.104), encoded by k141_126_7 or (k141_139_84 and k141_81_10).
- ATP + GTP → AMP + Guanosine 3'-diphosphate 5'-triphosphate + H+ in the cytosol. GTP diphosphokinase (EC 2.7.6.5), encoded by k141_115_68 or k141_70_107.
- Guanosine 3'-diphosphate 5'-triphosphate + H2O → GTP + Diphosphate in the cytosol. Guanosine 3'-diphosphate 5'-triphosphate 3'-diphosphatase (EC 3.1.7.2), encoded by k141_115_68 or k141_129_111.
- 4-Methyl-5-(2-hydroxyethyl)-thiazole + ATP → 4-Methyl-5-(2-phosphoethyl)-thiazole + ADP + H+ in the cytosol. Hydroxyethylthiazole kinase (EC 2.7.1.50), encoded by k141_45_26 or k141_70_158.
- 4-Amino-5-hydroxymethyl-2-methylpyrimidine + ATP → 4-Amino-2-methyl-5-phosphomethylpyrimidine + ADP + H+ in the cytosol. Hydroxymethylpyrimidine kinase (ATP) (EC 2.7.1.49), encoded by k141_148_241.
- Chorismate ⇌ Isochorismate in the cytosol. Isochorismate synthase (EC 5.4.4.2), encoded by k141_148_263 or k141_95_20 or k141_95_21.
- H2O + Isochorismate → 2,3-Dihydro-2,3-dihydroxybenzoate + Pyruvate in the cytosol. Isochorismatase (EC 3.3.2.1), no gene assigned.
- ATP + Lipoate + H+ → Lipoyl-AMP + Diphosphate in the cytosol. Lipoate-ATP adenylate transferase (EC 2.7.7.63, 6.3.1.20), encoded by k141_34_28.
- Lipoyl-AMP → AMP + Lipoate (protein bound) in the cytosol. Lipoyl-adenylate protein ligase, encoded by k141_34_28.
- ATP + L-Threonine → ADP + H+ + L-Threonine O-3-phosphate in the cytosol. L threonine kinase (EC 2.7.1.177), encoded by k141_131_9.
- 3-Methyl-2-oxobutanoate + H2O + 5,10-Methylenetetrahydrofolate → 2-Dehydropantoate + 5,6,7,8-Tetrahydrofolate in the cytosol. 3-methyl-2-oxobutanoate hydroxymethyltransferase (EC 2.1.2.11), encoded by k141_70_109.
- 2-Dehydropantoate + H+ + Nicotinamide adenine dinucleotide phosphate - reduced → Nicotinamide adenine dinucleotide phosphate + (R)-Pantoate in the cytosol. 2-dehydropantoate 2-reductase (EC 1.1.1.169), encoded by k141_144_239.
- H2O + Nicotinamide adenine dinucleotide → AMP + 2 H+ + NMN in the cytosol. NAD diphosphatase (EC 3.6.1.22, 3.6.1.9), encoded by k141_134_33 or k141_38_61 or k141_93_105.
- ATP + H+ + NMN → Nicotinamide adenine dinucleotide + Diphosphate in the cytosol. Nicotinamide-nucleotide adenylyltransferase (EC 2.7.7.1, 2.7.7.18), encoded by k141_144_127.
- H2O + NMN → Ammonium + Nicotinate D-ribonucleotide in the cytosol. Nicotinamide-nucleotide amidase (EC 3.5.1.42), encoded by k141_93_80.
- ATP + Nicotinamide adenine dinucleotide → ADP + H+ + Nicotinamide adenine dinucleotide phosphate in the cytosol. NAD kinase (EC 2.7.1.23), encoded by k141_69_39.
- ATP + Deamino-NAD+ + Ammonium → AMP + H+ + Nicotinamide adenine dinucleotide + Diphosphate in the cytosol. NAD synthase (nh3) (EC 6.3.1.5, 6.3.5.1), encoded by k141_110_59.
- ATP + H2O + Nicotinate + 5-Phospho-alpha-D-ribose 1-diphosphate → ADP + Nicotinate D-ribonucleotide + Phosphate + Diphosphate in the cytosol. Nicotinic acid mononucleotide pyrophosphorylase (EC 6.3.4.21), encoded by k141_89_21.
- ATP + N Ribosylnicotinamide → ADP + H+ + NMN in the cytosol. Ribosylnicotinamide kinase (EC 2.7.1.22), no gene assigned.
- S-Adenosyl-L-methionine + Nicotinamide adenine dinucleotide phosphate - reduced + L-Tyrosine → P-Cresol + 5'-Deoxyadenosine + Dehydroglycine + H+ + L-Methionine + Nicotinamide adenine dinucleotide phosphate in the cytosol. Tyrosine lyase (EC 4.1.99.19), encoded by k141_70_159.
- Hydroxymethylbilane → H2O + Uroporphyrinogen III in the cytosol. Uroporphyrinogen-III synthase (EC 4.2.1.75), no gene assigned.
- 2 S-Adenosyl-L-methionine + Uroporphyrinogen III → 2 S-Adenosyl-L-homocysteine + Dihydrosirohydrochlorin + H+ in the cytosol. Uroporphyrinogen methyltransferase (EC 2.1.1.107), encoded by k141_91_87.
- Dihydrosirohydrochlorin + Nicotinamide adenine dinucleotide → H+ + Nicotinamide adenine dinucleotide - reduced + Sirohydrochlorin in the cytosol. Sirohydrochlorin dehydrogenase (NAD) (EC 1.3.1.76), encoded by k141_91_87.
- Fe2+ + Sirohydrochlorin → 3 H+ + Siroheme in the cytosol. Sirohydrochlorin ferrochelatase (EC 4.99.1.4), encoded by k141_91_87.
- 4 H+ + Uroporphyrinogen III → 4 CO2 + Coproporphyrinogen III in the cytosol. Uroporphyrinogen decarboxylase (uroporphyrinogen III) (EC 4.1.1.37), no gene assigned.
- Coproporphyrinogen III + 2 H+ + O2 → 2 CO2 + 2 H2O + Protoporphyrinogen IX in the cytosol. Coproporphyrinogen oxidase (O2 required) (EC 1.3.3.3), encoded by k141_91_187.
- 1.5 O2 + Protoporphyrinogen IX → 3 H2O + Protoporphyrin in the cytosol. Protoporphyrinogen oxidase (aerobic) (EC 1.3.3.4), encoded by k141_145_23.
- Fe2+ + Protoporphyrin → 2 H+ + Protoheme in the cytosol. Ferrochelatase (EC 4.99.1.1), encoded by k141_2_54.
- 2 S-Adenosyl-L-methionine + Coproporphyrinogen III → 2 CO2 + 2 5'-Deoxyadenosine + 2 L-Methionine + Protoporphyrinogen IX in the cytosol. Oxygen Independent coproporphyrinogen-III oxidase (EC 1.3.98.3, 1.3.99.22), encoded by k141_91_187.

Genes: k141_91_10, k141_117_33, k141_148_262, k141_148_263, k141_43_46, k141_95_20, k141_43_47, k141_70_70, k141_51_68, k141_139_122, k141_70_160, k141_51_140, k141_51_67, k141_93_130, k141_145_24, k141_129_151, k141_35_55, k141_71_20, k141_45_27, k141_116_65, k141_91_187, k141_64_10, k141_51_64, k141_15_93, k141_144_213, k141_144_214, k141_81_29, k141_144_178, k141_95_22, k141_95_19, k141_99_3, k141_103_143, k141_144_224, k141_37_6, k141_129_116, k141_144_227, k141_148_229, k141_2_138, k141_45_14, k141_92_82, k141_131_56, k141_124_16, k141_144_239, k141_144_43, k141_126_42, k141_51_107, k141_129_36, k141_148_239, k141_139_74, k141_2_54, k141_35_28, k141_43_31, k141_51_98, k141_115_68, k141_70_107, k141_129_111, k141_137_15, k141_81_19, k141_145_26, k141_107_7, k141_134_31, k141_69_25, k141_45_26, k141_70_158, k141_148_241, k141_54_42, k141_95_21, k141_34_28, k141_131_9, k141_35_2, k141_69_70, k141_20_4, k141_69_33, k141_70_109, k141_134_33, k141_38_61, k141_93_105, k141_69_39, k141_110_59, k141_89_21, k141_144_127, k141_93_80, k141_134_50, k141_2_122, k141_129_152, k141_134_66, k141_129_88, k141_69_38, k141_108_57, k141_134_64, k141_126_7, k141_139_84, k141_81_10, k141_15_11, k141_51_149, k141_145_23, k141_148_61, k141_38_73, k141_71_33, k141_91_87, k141_131_23, k141_71_50, k141_108_9, k141_70_159, k141_70_162, k141_70_161, k141_70_157, k141_106_9